A KEGG organism pathway
Organism: Phodopus roborovskii (desert hamster) (Eukaryotes > Animals > Mammals > Rodents) (part 1 of 3)
The steps and any description are KEGG's general ones. This genome's genes are matched to them by orthology.

[Reaction sequence 1]
Step 1: Glycine <=> 5-Aminolevulinate. Succinyl-CoA + Glycine <=> 5-Aminolevulinate + CoA + CO2 (R00830, EC 2.3.1.37). Catalysed by 5-aminolevulinate synthase: Alas2 (127217949), Alas1 (127237368).
Step 2: 5-Aminolevulinate <=> Porphobilinogen. 2 5-Aminolevulinate <=> Porphobilinogen + 2 H2O (R00036, EC 4.2.1.24). Catalysed by porphobilinogen synthase: Alad (127224766).
Step 3: Porphobilinogen <=> Hydroxymethylbilane. 4 Porphobilinogen + H2O <=> Hydroxymethylbilane + 4 Ammonia (R00084, EC 2.5.1.61). Catalysed by hydroxymethylbilane synthase: Hmbs (127231602).
Step 4: Hydroxymethylbilane <=> Uroporphyrinogen III. Hydroxymethylbilane <=> Uroporphyrinogen III + H2O (R03165, EC 4.2.1.75). Catalysed by uroporphyrinogen-III synthase: Uros (127228464).
Step 5: Uroporphyrinogen III <=> Coproporphyrinogen III. Uroporphyrinogen III <=> Coproporphyrinogen III + 4 CO2 (R03197, EC 4.1.1.37). Catalysed by uroporphyrinogen decarboxylase: Urod (127225216).
Step 6: Coproporphyrinogen III <=> Protoporphyrinogen IX. Coproporphyrinogen III + Oxygen <=> Protoporphyrinogen IX + 2 CO2 + 2 H2O (R03220, EC 1.3.3.3). Catalysed by coproporphyrinogen III oxidase: Cpox (127227409).
Step 7: Protoporphyrinogen IX <=> Protoporphyrin. Protoporphyrinogen IX + 3 Oxygen <=> Protoporphyrin + 3 Hydrogen peroxide (R03222, EC 1.3.3.4). Catalysed by protoporphyrinogen/coproporphyrinogen III oxidase: Ppox (127223570).
Step 8: Protoporphyrin <=> Heme. Protoporphyrin + Fe2+ <=> Heme + 2 H+ (R00310, EC 4.98.1.1). Catalysed by protoporphyrin/coproporphyrin ferrochelatase: Fech (127234158).

[Reaction sequence 2]
Step 1: Acetyl-CoA <=> Acetoacetyl-CoA. 2 Acetyl-CoA <=> CoA + Acetoacetyl-CoA (R00238, EC 2.3.1.16, 2.3.1.9). Catalysed by acetyl-CoA C-acetyltransferase: Acat1 (127231748), 127237731, 127237732; acetyl-CoA acyltransferase 2: Acaa2 (127234357); acetyl-CoA acyltransferase: Hadhb (127220060); acetyl-CoA acyltransferase 1: 127235072, 127235114.
Step 2: Acetoacetyl-CoA + Acetyl-CoA <=> (S)-3-Hydroxy-3-methylglutaryl-CoA. (S)-3-Hydroxy-3-methylglutaryl-CoA + CoA <=> Acetyl-CoA + H2O + Acetoacetyl-CoA (R01978, EC 2.3.3.10). Catalysed by hydroxymethylglutaryl-CoA synthase: Hmgcs1 (127221181), Hmgcs2 (127232732).
Step 3: (S)-3-Hydroxy-3-methylglutaryl-CoA <=> (R)-Mevalonate. (R)-Mevalonate + CoA + 2 NADP+ <=> (S)-3-Hydroxy-3-methylglutaryl-CoA + 2 NADPH + 2 H+ (R02082, EC 1.1.1.34). Catalysed by hydroxymethylglutaryl-CoA reductase (NADPH): Hmgcr (127221099).
Step 4: (R)-Mevalonate <=> (R)-5-Phosphomevalonate. ATP + (R)-Mevalonate <=> ADP + (R)-5-Phosphomevalonate (R02245, EC 2.7.1.36). Catalysed by mevalonate kinase: Mvk (127215962).
Step 5: (R)-5-Phosphomevalonate <=> (R)-5-Diphosphomevalonate. ATP + (R)-5-Phosphomevalonate <=> ADP + (R)-5-Diphosphomevalonate (R03245, EC 2.7.4.2). Catalysed by phosphomevalonate kinase: Pmvk (127232759).
Step 6: (R)-5-Diphosphomevalonate <=> Isopentenyl diphosphate. ATP + (R)-5-Diphosphomevalonate <=> ADP + Orthophosphate + Isopentenyl diphosphate + CO2 (R01121, EC 4.1.1.33). Catalysed by diphosphomevalonate decarboxylase: Mvd (127234460).
Step 7: Isopentenyl diphosphate <=> Dimethylallyl diphosphate (R01123, EC 5.3.3.2). Catalysed by isopentenyl-diphosphate Delta-isomerase: Idi1 (127229788), 127229950.

[Reaction sequence 3]
Step 1: Dimethylallyl diphosphate + Isopentenyl diphosphate <=> Geranyl diphosphate. Dimethylallyl diphosphate + Isopentenyl diphosphate <=> Diphosphate + Geranyl diphosphate (R01658, EC 2.5.1.1). Catalysed by farnesyl diphosphate synthase: Fdps (127232702); geranylgeranyl diphosphate synthase, type III: Ggps1 (127229760).
Step 2: Geranyl diphosphate + Isopentenyl diphosphate <=> trans,trans-Farnesyl diphosphate. Geranyl diphosphate + Isopentenyl diphosphate <=> Diphosphate + trans,trans-Farnesyl diphosphate (R02003, EC 2.5.1.10). Catalysed by farnesyl diphosphate synthase: Fdps; geranylgeranyl diphosphate synthase, type III: Ggps1.
Step 3: trans,trans-Farnesyl diphosphate + Isopentenyl diphosphate <=> Geranylgeranyl diphosphate. trans,trans-Farnesyl diphosphate + Isopentenyl diphosphate <=> Diphosphate + Geranylgeranyl diphosphate (R02061, EC 2.5.1.29). Catalysed by geranylgeranyl diphosphate synthase, type III: Ggps1.

[Reaction sequence 4 (genes listed for only part of it)]
Step 1: trans,trans-Farnesyl diphosphate <=> Presqualene diphosphate. 2 trans,trans-Farnesyl diphosphate <=> Diphosphate + Presqualene diphosphate (R00702, EC 2.5.1.21). Catalysed by farnesyl-diphosphate farnesyltransferase: Fdft1 (127230267).
Step 2: Presqualene diphosphate <=> Squalene. Presqualene diphosphate + NADPH + H+ <=> Diphosphate + Squalene + NADP+ (R02872, EC 2.5.1.21). Catalysed by farnesyl-diphosphate farnesyltransferase: Fdft1.
Step 3: Squalene <=> (S)-2,3-Epoxysqualene. Squalene + Oxygen + [Reduced NADPH---hemoprotein reductase] <=> (S)-2,3-Epoxysqualene + [Oxidized NADPH---hemoprotein reductase] + H2O (R02874, EC 1.14.14.17). Catalysed by squalene monooxygenase: Sqle (127235377).
Step 4: (S)-2,3-Epoxysqualene <=> Lanosterol (R03199, EC 5.4.99.7). Catalysed by lanosterol synthase: Lss (127224127).
Step 5: Lanosterol <=> 4,4-Dimethyl-5alpha-cholesta-8,14,24-trien-3beta-ol. Lanosterol + 3 [Reduced NADPH---hemoprotein reductase] + 3 Oxygen <=> 4,4-Dimethyl-5alpha-cholesta-8,14,24-trien-3beta-ol + Formate + 3 [Oxidized NADPH---hemoprotein reductase] + 4 H2O (R05640, EC 1.14.14.154). Catalysed by sterol 14alpha-demethylase: 127216488.
Step 6: 4,4-Dimethyl-5alpha-cholesta-8,14,24-trien-3beta-ol <=> 14-Demethyllanosterol. 14-Demethyllanosterol + NADP+ <=> 4,4-Dimethyl-5alpha-cholesta-8,14,24-trien-3beta-ol + NADPH + H+ (R05639, EC 1.3.1.70). Catalysed by Delta14-sterol reductase: Tm7sf2 (127228743); Delta14-sterol reductase (lamin-B receptor): Lbr (127223712).
Step 7: 14-Demethyllanosterol <=> 4alpha-Methylzymosterol-4-carboxylate. 14-Demethyllanosterol + 6 Ferrocytochrome b5 + 3 Oxygen + 6 H+ <=> 4alpha-Methylzymosterol-4-carboxylate + 6 Ferricytochrome b5 + 4 H2O (R07509, EC 1.14.18.9). Catalysed by methylsterol monooxygenase: Msmo1 (127220224).
Step 8: 4alpha-Methylzymosterol-4-carboxylate <=> 3-Keto-4-methylzymosterol. 4alpha-Methylzymosterol-4-carboxylate + NADP+ <=> 3-Keto-4-methylzymosterol + NADPH + H+ + CO2 (R07494, EC 1.1.1.170). Catalysed by sterol-4alpha-carboxylate 3-dehydrogenase (decarboxylating): Nsdhl (127217317).
Step 9: 3-Keto-4-methylzymosterol <=> 4alpha-Methylzymosterol. 3-Keto-4-methylzymosterol + NADPH + H+ <=> 4alpha-Methylzymosterol + NADP+ (R07495, EC 1.1.1.270). Catalysed by 17beta-estradiol 17-dehydrogenase / 3beta-hydroxysteroid 3-dehydrogenase: Hsd17b7 (127223546).
Step 10: 4alpha-Methylzymosterol <=> 4alpha-Carboxy-5alpha-cholesta-8,24-dien-3beta-ol. 4alpha-Methylzymosterol + 6 Ferrocytochrome b5 + 3 Oxygen + 6 H+ <=> 4alpha-Carboxy-5alpha-cholesta-8,24-dien-3beta-ol + 6 Ferricytochrome b5 + 4 H2O (R12403, EC 1.14.18.9). Catalysed by methylsterol monooxygenase: Msmo1.
Step 11: 4alpha-Carboxy-5alpha-cholesta-8,24-dien-3beta-ol <=> Zymosterone. 4alpha-Carboxy-5alpha-cholesta-8,24-dien-3beta-ol + NADP+ <=> Zymosterone + NADPH + H+ + CO2 (R12404, EC 1.1.1.170). Catalysed by sterol-4alpha-carboxylate 3-dehydrogenase (decarboxylating): Nsdhl.
Step 12: Zymosterone <=> Zymosterol. Zymosterone + NADPH + H+ <=> Zymosterol + NADP+ (R12405, EC 1.1.1.270). Catalysed by 17beta-estradiol 17-dehydrogenase / 3beta-hydroxysteroid 3-dehydrogenase: Hsd17b7.
Step 13: Zymosterol <=> Fecosterol. Reaction R04427. No gene is listed for this step.
Step 14: Fecosterol => Episterol. Reaction R07497. No gene is listed for this step.
Step 15: Episterol <=> 5-Dehydroepisterol. Episterol + 2 Ferrocytochrome b5 + Oxygen + 2 H+ <=> 5-Dehydroepisterol + 2 Ferricytochrome b5 + 2 H2O (R07491, EC 1.14.19.20). Catalysed by Delta7-sterol 5-desaturase: Sc5d (127231575).
Step 16: 5-Dehydroepisterol <=> Ergosta-5,7,22,24(28)-tetraen-3beta-ol. Reaction R07506. No gene is listed for this step.
Step 17: Ergosta-5,7,22,24(28)-tetraen-3beta-ol <=> Ergosterol. Reaction R05641. No gene is listed for this step.
Step 18: Ergosterol => Vitamin D2. Ergosterol + hn <=> Vitamin D2 (R03677). Non-enzymatic.

[Reaction sequence 5 (genes listed for only part of it)]
Step 1: D-Ribulose 1,5-bisphosphate <=> 2-Phosphoglycolate + 3-Phospho-D-glycerate. Reaction R03140. No gene is listed for this step.
Step 2: 2-Phosphoglycolate <=> Glycolate. 2-Phosphoglycolate + H2O <=> Glycolate + Orthophosphate (R01334, EC 3.1.3.18). Catalysed by phosphoglycolate phosphatase: Pgp (127219562).
Step 3: Glycolate + Oxygen <=> Glyoxylate + Hydrogen peroxide (R00475, EC 1.1.3.15). Catalysed by (S)-2-hydroxy-acid oxidase: Hao1 (127221394), Hao2 (127232872).
Step 4: Hydrogen peroxide <=> Oxygen. 2 Hydrogen peroxide <=> Oxygen + 2 H2O (R00009, EC 1.11.1.6). Catalysed by catalase: Cat (127222174).
Step 5: From the product of step 3: Glyoxylate + L-Glutamate <=> 2-Oxoglutarate + Glycine. Glycine + 2-Oxoglutarate <=> Glyoxylate + L-Glutamate (R00372, EC 2.6.1.44). Catalysed by alanine-glyoxylate transaminase / (R)-3-amino-2-methylpropionate-pyruvate transaminase: Agxt2 (127220642); alanine-glyoxylate transaminase / serine-glyoxylate transaminase / serine-pyruvate transaminase: Agxt (127226633).
* Alternative to step 5: Glyoxylate => Glycine. L-Alanine + Glyoxylate <=> Pyruvate + Glycine (R00369, EC 2.6.1.44). Catalysed by alanine-glyoxylate transaminase / (R)-3-amino-2-methylpropionate-pyruvate transaminase: Agxt2; alanine-glyoxylate transaminase / serine-glyoxylate transaminase / serine-pyruvate transaminase: Agxt.
Step 6: Glycine <=> L-Serine. 5,10-Methylenetetrahydrofolate + Glycine + H2O <=> Tetrahydrofolate + L-Serine (R00945, EC 2.1.2.1). Catalysed by glycine hydroxymethyltransferase: Shmt2 (127215661), Shmt1 (127219185).
Step 7: L-Serine + Glyoxylate <=> Hydroxypyruvate + Glycine (R00588, EC 2.6.1.45). Catalysed by alanine-glyoxylate transaminase / serine-glyoxylate transaminase / serine-pyruvate transaminase: Agxt.
Step 8: Hydroxypyruvate <=> D-Glycerate. D-Glycerate + NAD+ <=> Hydroxypyruvate + NADH + H+ (R01388, EC 1.1.1.81). Catalysed by glyoxylate/hydroxypyruvate reductase: Grhpr (127224618). Alternatively: D-Glycerate + NADP+ <=> Hydroxypyruvate + NADPH + H+ (R01392, EC 1.1.1.79, 1.1.1.81). Catalysed by glyoxylate/hydroxypyruvate reductase: Grhpr.
Step 9: D-Glycerate <=> 3-Phospho-D-glycerate. Reaction R01514. No gene is listed for this step.
Step 10: From the product of step 7: Glycine <=> Ammonia. Glycine + Tetrahydrofolate + NAD+ <=> 5,10-Methylenetetrahydrofolate + Ammonia + CO2 + NADH + H+ (R01221, EC 1.4.1.27). Catalysed by glycine cleavage system P protein (glycine dehydrogenase): Gldc (127233373); dihydrolipoyl dehydrogenase: Dld (127214862); glycine cleavage system T protein (aminomethyltransferase): Amt (127236617); glycine cleavage system H protein: Gcsh (127234663).

[Reaction sequence 6 (genes listed for only part of it)]
Step 1: Ammonia <=> L-Glutamine. ATP + L-Glutamate + Ammonia <=> ADP + Orthophosphate + L-Glutamine (R00253, EC 6.3.1.2). Catalysed by glutamine synthetase: Glul (127223425).
Step 2: L-Glutamine <=> Carbamoyl phosphate. 2 ATP + L-Glutamine + HCO3- + H2O <=> 2 ADP + Orthophosphate + L-Glutamate + Carbamoyl phosphate (R00575, EC 6.3.5.5). Catalysed by carbamoyl-phosphate synthase / aspartate carbamoyltransferase / dihydroorotase: Cad (127220084).
Step 3: Carbamoyl phosphate <=> L-Citrulline. Carbamoyl phosphate + L-Ornithine <=> Orthophosphate + L-Citrulline (R01398, EC 2.1.3.3). Catalysed by ornithine carbamoyltransferase: Otc (127217105).
Step 4: L-Citrulline <=> N-(L-Arginino)succinate. ATP + L-Citrulline + L-Aspartate <=> AMP + Diphosphate + N-(L-Arginino)succinate (R01954, EC 6.3.4.5). Catalysed by argininosuccinate synthase: Ass1 (127222732).
Step 5: N-(L-Arginino)succinate <=> L-Arginine. N-(L-Arginino)succinate <=> Fumarate + L-Arginine (R01086, EC 4.3.2.1). Catalysed by argininosuccinate lyase: Asl (127236908).
Step 6: L-Arginine <=> CO2 + Ammonia. Reaction R13308. No gene is listed for this step.

[Reaction sequence 7 (genes listed for only part of it)]
Step 1: Acetyl-CoA + Oxaloacetate <=> Citrate. Citrate + CoA <=> Acetyl-CoA + H2O + Oxaloacetate (R00351, EC 2.3.3.1). Catalysed by citrate synthase: Cs (127215633).
Step 2: Citrate <=> cis-Aconitate. Citrate <=> cis-Aconitate + H2O (R01325, EC 4.2.1.3). Catalysed by aconitate hydratase: Aco1 (127224501), Aco2 (127225835).
Step 3: cis-Aconitate <=> Isocitrate. Isocitrate <=> cis-Aconitate + H2O (R01900, EC 4.2.1.3). Catalysed by aconitate hydratase: Aco1, Aco2.
Step 4: Isocitrate <=> Glyoxylate. Reaction R00479. No gene is listed for this step.
Step 5: Acetyl-CoA + Glyoxylate => (S)-Malate. Reaction R00472 or R00473 then R10612. No gene is listed for this step.
Step 6: (S)-Malate <=> Oxaloacetate. (S)-Malate + NAD+ <=> Oxaloacetate + NADH + H+ (R00342, EC 1.1.1.37). Catalysed by malate dehydrogenase: Mdh1 (127233968); malate dehydrogenase: Mdh2 (127236960).

[Further reactions]
* Obtusifoliol <=> 4alpha-Methyl-5alpha-ergosta-8,14,24(28)-trien-3beta-ol. Obtusifoliol + 3 [Reduced NADPH---hemoprotein reductase] + 3 Oxygen <=> 4alpha-Methyl-5alpha-ergosta-8,14,24(28)-trien-3beta-ol + Formate + 3 [Oxidized NADPH---hemoprotein reductase] + 4 H2O (R05731, EC 1.14.14.154). Catalysed by sterol 14alpha-demethylase: 127216488.
* 4alpha-Methyl-5alpha-ergosta-8,14,24(28)-trien-3beta-ol <=> 4alpha-Methylfecosterol. 4alpha-Methyl-5alpha-ergosta-8,14,24(28)-trien-3beta-ol + NADPH + H+ <=> 4alpha-Methylfecosterol + NADP+ (R07483, EC 1.3.1.70). Catalysed by Delta14-sterol reductase: Tm7sf2.
* 4alpha-Methylfecosterol <=> 24-Methylenelophenol (R07484, EC 5.3.3.5). Catalysed by cholestenol Delta-isomerase: Ebp (127218662).
* Delta7-Avenasterol <=> 5-Dehydroavenasterol. Delta7-Avenasterol + 2 Ferrocytochrome b5 + Oxygen + 2 H+ <=> 5-Dehydroavenasterol + 2 Ferricytochrome b5 + 2 H2O (R07486, EC 1.14.19.20). Catalysed by Delta7-sterol 5-desaturase: Sc5d.
* 5-Dehydroavenasterol <=> Isofucosterol (R07487, EC 1.3.1.21). Catalysed by 7-dehydrocholesterol reductase: Dhcr7 (127228589).
* Isofucosterol <=> beta-Sitosterol. Isofucosterol + NADPH + H+ <=> beta-Sitosterol + NADP+ (R07488, EC 1.3.1.-). Catalysed by Delta24-sterol reductase: 127225001.
* 5-Dehydroepisterol <=> 24-Methylenecholesterol (R07492, EC 1.3.1.21). Catalysed by 7-dehydrocholesterol reductase: Dhcr7.
* 24-Methylenecholesterol <=> Campesterol. 24-Methylenecholesterol + NADPH + H+ <=> Campesterol + NADP+ (R07493, EC 1.3.1.-). Catalysed by Delta24-sterol reductase: 127225001.
* OPC8-CoA <=> trans-2-Enoyl-OPC8-CoA. OPC8-CoA + FAD <=> trans-2-Enoyl-OPC8-CoA + FADH2 (R07888, EC 1.3.3.6). Catalysed by acyl-CoA oxidase: Acox1 (127219391), Acox3 (127233660).
* 3-Oxo-OPC8-CoA <=> OPC6-CoA. OPC6-CoA + Acetyl-CoA <=> CoA + 3-Oxo-OPC8-CoA (R07891, EC 2.3.1.16). Catalysed by acetyl-CoA acyltransferase 1: 127235072, 127235114.
* OPC6-CoA <=> trans-2-Enoyl-OPC6-CoA. OPC6-CoA + FAD <=> trans-2-Enoyl-OPC6-CoA + FADH2 (R07892, EC 1.3.3.6). Catalysed by acyl-CoA oxidase: Acox1, Acox3.
* 3-Oxo-OPC6-CoA <=> OPC4-CoA. OPC4-CoA + Acetyl-CoA <=> CoA + 3-Oxo-OPC6-CoA (R07895, EC 2.3.1.16). Catalysed by acetyl-CoA acyltransferase 1: 127235072, 127235114.
* OPC4-CoA <=> trans-2-Enoyl-OPC4-CoA. OPC4-CoA + FAD <=> trans-2-Enoyl-OPC4-CoA + FADH2 (R07896, EC 1.3.3.6). Catalysed by acyl-CoA oxidase: Acox1, Acox3.
* 3-Oxo-OPC4-CoA <=> (+)-7-Isojasmonic acid CoA. (+)-7-Isojasmonic acid CoA + Acetyl-CoA <=> CoA + 3-Oxo-OPC4-CoA (R07899, EC 2.3.1.16). Catalysed by acetyl-CoA acyltransferase 1: 127235072, 127235114.
* 3-Methyl-2-oxobutanoic acid <=> L-Valine. L-Valine + 2-Oxoglutarate <=> 3-Methyl-2-oxobutanoic acid + L-Glutamate (R01214, EC 2.6.1.42). Catalysed by branched-chain amino acid aminotransferase: Bcat1 (127213116), Bcat2 (127213821).
* (S)-3-Methyl-2-oxopentanoic acid <=> L-Isoleucine. L-Isoleucine + 2-Oxoglutarate <=> (S)-3-Methyl-2-oxopentanoic acid + L-Glutamate (R02199, EC 2.6.1.42). Catalysed by branched-chain amino acid aminotransferase: Bcat1, Bcat2.
* L-Glutamate <=> L-Glutamyl-tRNA(Glu). tRNA(Glu) + L-Glutamate + ATP <=> L-Glutamyl-tRNA(Glu) + Diphosphate + AMP (R05578, EC 6.1.1.17). Catalysed by glutamyl-tRNA synthetase: Ears2 (127228296); bifunctional glutamyl/prolyl-tRNA synthetase: Eprs1 (127223745).
* Riboflavin <=> FMN. ATP + Riboflavin <=> ADP + FMN (R00549, EC 2.7.1.26). Catalysed by riboflavin kinase: Rfk (127229043).
* FMN <=> FAD. ATP + FMN <=> Diphosphate + FAD (R00161, EC 2.7.7.2). Catalysed by FAD synthetase: Flad1 (127233116).
* 4-Hydroxybenzoate + all-trans-Polyprenyl diphosphate <=> 4-Hydroxy-3-polyprenylbenzoate. all-trans-Polyprenyl diphosphate + 4-Hydroxybenzoate <=> 4-Hydroxy-3-polyprenylbenzoate + Diphosphate (R05000, EC 2.5.1.39). Catalysed by 4-hydroxybenzoate polyprenyltransferase: Coq2 (127232121).
* 2-Methoxy-6-all-trans-polyprenyl-1,4-benzoquinol <=> 5-Methoxy-2-methyl-3-(all-trans-polyprenyl)benzene-1,4-diol. S-Adenosyl-L-methionine + 2-Methoxy-6-all-trans-polyprenyl-1,4-benzoquinol <=> S-Adenosyl-L-homocysteine + 5-Methoxy-2-methyl-3-(all-trans-polyprenyl)benzene-1,4-diol (R09737, EC 2.1.1.201). Catalysed by 2-methoxy-6-polyprenyl-1,4-benzoquinol methylase: Coq5 (127215980).
* 5-Methoxy-2-methyl-3-(all-trans-polyprenyl)benzene-1,4-diol <=> 3-Demethylubiquinol. 5-Methoxy-2-methyl-3-(all-trans-polyprenyl)benzene-1,4-diol + Reduced acceptor + Oxygen <=> 3-Demethylubiquinol + Acceptor + H2O (R12067, EC 1.14.99.60). Catalysed by 3-demethoxyubiquinol 3-hydroxylase: Coq7 (127228238).
* D-Fructose 6-phosphate <=> D-Mannose 6-phosphate. D-Mannose 6-phosphate <=> D-Fructose 6-phosphate (R00772, EC 5.3.1.8). Catalysed by mannose-6-phosphate isomerase: Mpi (127231806).
* D-Mannose 6-phosphate <=> D-Mannose 1-phosphate (R01818, EC 5.4.2.8). Catalysed by phosphomannomutase: Pmm2 (127219651), Pmm1 (127225840).
* D-Mannose 1-phosphate <=> GDP-mannose. GTP + D-Mannose 1-phosphate <=> Diphosphate + GDP-mannose (R00885, EC 2.7.7.13). Catalysed by mannose-1-phosphate guanylyltransferase: Gmppa (127226471), Gmppb (127236725).
* L-Methionine <=> S-Adenosyl-L-methionine. Orthophosphate + Diphosphate + S-Adenosyl-L-methionine <=> ATP + L-Methionine + H2O (R00177, EC 2.5.1.6). Catalysed by S-adenosylmethionine synthetase: Mat2b (127219420), Mat2a (127235721), Mat1a (127238301).
* L-Tryptophan <=> Tryptamine. L-Tryptophan <=> Tryptamine + CO2 (R00685, EC 4.1.1.105, 4.1.1.28). Catalysed by aromatic-L-amino-acid/L-tryptophan decarboxylase: Ddc (127233987).
* Amylose <=> Starch (R02110, EC 2.4.1.18). Catalysed by 1,4-alpha-glucan branching enzyme: Gbe1 (127227431).
* L-Aspartate <=> beta-Alanine. L-Aspartate <=> beta-Alanine + CO2 (R00489, EC 4.1.1.11, 4.1.1.15). Catalysed by glutamate decarboxylase: Gad1 (127222435), Gad2 (127237440); sulfinoalanine decarboxylase / aspartate 1-decarboxylase: Csad (127226130), Gadl1 (127234945).
* dTDP-glucose <=> dTDP-4-oxo-6-deoxy-D-glucose. dTDP-glucose <=> dTDP-4-oxo-6-deoxy-D-glucose + H2O (R06513, EC 4.2.1.46). Catalysed by dTDP-glucose 4,6-dehydratase: Tgds (127230108).
* Phenylpyruvate <=> L-Phenylalanine. L-Phenylalanine + 2-Oxoglutarate <=> Phenylpyruvate + L-Glutamate (R00694, EC 2.6.1.1, 2.6.1.5). Catalysed by tyrosine aminotransferase: Tat (127234606); aspartate aminotransferase, cytoplasmic: Got1l1 (127220484), Got1 (127233283); aspartate aminotransferase, mitochondrial: Got2 (127234850).
* 24-Methylenecholesterol <=> 24-epi-Campesterol. 24-Methylenecholesterol + NADPH + H+ <=> 24-epi-Campesterol + NADP+ (R11096, EC 1.3.1.-). Catalysed by Delta24-sterol reductase: 127225001.
* trans,trans-Farnesyl diphosphate <=> ditrans,polycis-Polyprenyl diphosphate. trans,trans-Farnesyl diphosphate + n Isopentenyl diphosphate <=> ditrans,polycis-Polyprenyl diphosphate + n Diphosphate (R05556, EC 2.5.1.87). Catalysed by ditrans,polycis-polyprenyl diphosphate synthase: Dhdds (127213192); dehydrodolichyl diphosphate syntase complex subunit NUS1: Nus1 (127215124), 127230052.
* trans,trans-Farnesyl diphosphate <=> all-trans-Decaprenyl diphosphate. trans,trans-Farnesyl diphosphate + 7 Isopentenyl diphosphate <=> all-trans-Decaprenyl diphosphate + 7 Diphosphate (R09249, EC 2.5.1.91). Catalysed by decaprenyl-diphosphate synthase subunit 1: Pdss1 (127237439); decaprenyl-diphosphate synthase subunit 2: Pdss2 (127215183).
* trans,trans-Farnesyl diphosphate <=> S-Farnesyl protein. trans,trans-Farnesyl diphosphate + Protein-cysteine <=> S-Farnesyl protein + Diphosphate (R09844, EC 2.5.1.58). Catalysed by protein farnesyltransferase subunit beta: Fntb (127230714); protein farnesyltransferase/geranylgeranyltransferase type-1 subunit alpha: Fnta (127220368).
* S-Farnesyl protein <=> Protein C-terminal S-farnesyl-L-cysteine. S-Farnesyl protein + H2O <=> Protein C-terminal S-farnesyl-L-cysteine + Peptide (R09845, EC 3.4.24.84). Catalysed by STE24 endopeptidase: Zmpste24 (127225290); intramembrane prenyl-peptidase: Rce1 (127228653).
* Protein C-terminal S-farnesyl-L-cysteine <=> Protein C-terminal S-farnesyl-L-cysteine methyl ester. S-Adenosyl-L-methionine + Protein C-terminal S-farnesyl-L-cysteine <=> S-Adenosyl-L-homocysteine + Protein C-terminal S-farnesyl-L-cysteine methyl ester (R04496, EC 2.1.1.100). Catalysed by protein-S-isoprenylcysteine O-methyltransferase: Icmt (127213504).
* Farnesylcysteine <=> 2-trans,6-trans-Farnesal. Farnesylcysteine + Oxygen + H2O <=> 2-trans,6-trans-Farnesal + L-Cysteine + Hydrogen peroxide (R09562, EC 1.8.3.5, 1.8.3.6). Catalysed by prenylcysteine oxidase / farnesylcysteine lyase: Pcyox1 (127214731), Pcyox1l (127234069).
* Lanosterol <=> 4,4-Dimethyl-5alpha-cholesta-8,14,24-trien-3beta-ol. Lanosterol + 6 Reduced ferredoxin + 6 H+ + 3 Oxygen <=> 4,4-Dimethyl-5alpha-cholesta-8,14,24-trien-3beta-ol + Formate + 6 Oxidized ferredoxin + 4 H2O (R12323, EC 1.14.15.36). Catalysed by sterol 14alpha-demethylase: 127216488.
* Zymosterol <=> 5alpha-Cholest-8-en-3beta-ol. Zymosterol + NADPH + H+ <=> 5alpha-Cholest-8-en-3beta-ol + NADP+ (R07498, EC 1.3.1.72). Catalysed by Delta24-sterol reductase: 127225001.
* Acyl-carrier protein + Malonyl-CoA <=> Malonyl-[acyl-carrier protein]. Malonyl-CoA + Acyl-carrier protein <=> CoA + Malonyl-[acyl-carrier protein] (R01626, EC 2.3.1.39). Catalysed by [acyl-carrier-protein] S-malonyltransferase: Mcat (127225880).
* Acetyl-CoA + Oxaloacetate <=> Citrate. ATP + Citrate + CoA <=> ADP + Orthophosphate + Acetyl-CoA + Oxaloacetate (R00352, EC 2.3.3.8). Catalysed by ATP citrate (pro-S)-lyase: Acly (127215956), 127231072.
* Acetyl-CoA <=> Malonyl-CoA. ATP + Acetyl-CoA + HCO3- <=> ADP + Orthophosphate + Malonyl-CoA (R00742, EC 6.4.1.2). Catalysed by acetyl-CoA carboxylase / biotin carboxylase 2: Acacb (127215967); acetyl-CoA carboxylase / biotin carboxylase 1: Acaca (127221108).
* Acetaldehyde <=> Acetate. Acetaldehyde + NAD+ + H2O <=> Acetate + NADH + H+ (R00710, EC 1.2.1.3). Catalysed by aldehyde dehydrogenase (NAD+): Aldh2 (127216053), Aldh3a2 (127219173), Aldh1b1 (127224628); aldehyde dehydrogenase family 9 member A1: Aldh9a1 (127223537); aldehyde dehydrogenase family 7 member A1: Aldh7a1 (127234058).
* Acetate <=> Acetyl-CoA. ATP + Acetate + CoA <=> AMP + Diphosphate + Acetyl-CoA (R00235, EC 6.2.1.1). Catalysed by acetyl-CoA synthetase: Acss2 (127228043), Acss1 (127228891).
* Propanoyl-CoA + Acetyl-CoA <=> 2-Methylacetoacetyl-CoA. Propanoyl-CoA + Acetyl-CoA <=> CoA + 2-Methylacetoacetyl-CoA (R00927, EC 2.3.1.16). Catalysed by acetyl-CoA acyltransferase 2: Acaa2; acetyl-CoA acyltransferase: Hadhb; acetyl-CoA acyltransferase 1: 127235072, 127235114.
* cis-beta-D-Glucosyl-2-hydroxycinnamate <=> cis-2-Hydroxycinnamate. cis-beta-D-Glucosyl-2-hydroxycinnamate + H2O <=> cis-2-Hydroxycinnamate + D-Glucose (R04998, EC 3.2.1.21). Catalysed by beta-glucosidase: 127213633.
* Acetaldehyde <=> Acetate. Acetaldehyde + NADP+ + H2O <=> Acetate + NADPH + H+ (R00711, EC 1.2.1.5). Catalysed by aldehyde dehydrogenase (NAD(P)+): Aldh3a1 (127219175), Aldh3b1 (127228616), 127228618, 127228619.
* Very-long-chain acyl-CoA + Malonyl-CoA <=> Very-long-chain 3-oxoacyl-CoA. Very-long-chain acyl-CoA + Malonyl-CoA <=> Very-long-chain 3-oxoacyl-CoA + CO2 + CoA (R10825, EC 2.3.1.199). Catalysed by elongation of very long chain fatty acids protein 6: Elovl6 (127223044); elongation of very long chain fatty acids protein 2: Elovl2 (127229313); elongation of very long chain fatty acids protein 5: Elovl5 (127232001); elongation of very long chain fatty acids protein 1: Elovl1 (127225254); elongation of very long chain fatty acids protein 3: Elovl3 (127233526); elongation of very long chain fatty acids protein 4: Elovl4 (127239080); elongation of very long chain fatty acids protein 7: Elovl7 (127221000).
* Malonyl-CoA <=> Dodecanoyl-[acyl-carrier protein]. Malonyl-CoA + Acetyl-CoA <=> Dodecanoyl-[acyl-carrier protein] (R11671). Catalysed by [acyl-carrier-protein] S-malonyltransferase: Mcat.
* 4-Hydroxybenzoate + all-trans-Nonaprenyl diphosphate <=> 3-Nonaprenyl-4-hydroxybenzoate. all-trans-Nonaprenyl diphosphate + 4-Hydroxybenzoate <=> Diphosphate + 3-Nonaprenyl-4-hydroxybenzoate (R07273, EC 2.5.1.39). Catalysed by 4-hydroxybenzoate polyprenyltransferase: Coq2.
* (9Z,12Z,15Z)-Octadecatrienoic acid <=> Stearidonic acid. (9Z,12Z,15Z)-Octadecatrienoic acid + Reduced acceptor + Oxygen <=> Stearidonic acid + Acceptor + 2 H2O (R07861, EC 1.14.19.-). Catalysed by acyl-CoA 6-desaturase (Delta-6 desaturase): Fads2 (127228840).
* L-Aspartate <=> Oxaloacetate. L-Aspartate + 2-Oxoglutarate <=> Oxaloacetate + L-Glutamate (R00355, EC 2.6.1.1). Catalysed by aspartate aminotransferase, cytoplasmic: Got1l1, Got1; aspartate aminotransferase, mitochondrial: Got2.
* Pyruvate <=> Phosphoenolpyruvate. ATP + Pyruvate <=> ADP + Phosphoenolpyruvate (R00200, EC 2.7.1.40). Catalysed by pyruvate kinase: 127234367; pyruvate kinase isozymes R/L: Pklr (127232814).
* Pyruvate <=> Acetyl-CoA. Pyruvate + CoA + NAD+ <=> Acetyl-CoA + CO2 + NADH + H+ (R00209, EC 1.2.1.104). Catalysed by pyruvate dehydrogenase E1 component subunit alpha: Pdha1 (127217899), 127229369; pyruvate dehydrogenase E1 component subunit beta: 127230144, Pdhb (127238207); dihydrolipoyl dehydrogenase: Dld; pyruvate dehydrogenase E2 component (dihydrolipoyllysine-residue acetyltransferase): Dlat (127231718).

Name of this pathway: Biosynthesis of secondary metabolites - Phodopus roborovskii (desert hamster)
KEGG pathway prob01110
Class: Pathway map
